A KEGG organism pathway
Organism: Lacinutrix sp. 5H-3-7-4 (Prokaryotes > Bacteria > Bacteroidota > Lacinutrix)
Genes are placed on KEGG's reference pathway by orthology. The organism may not use every step.
Only part of this genome's gene assignments is listed here. (part 6 of 6)

[Further reactions]
* (Alginate)n <=> Oligouronide with 4-deoxy-alpha-L-erythro-hex-4-enopyranuronosyl group (R03706, EC 4.2.2.3). Catalysed by poly(beta-D-mannuronate) lyase: Lacal_1746.
* L-Alanine <=> Pyruvate. L-Alanine + NAD+ + H2O <=> Pyruvate + Ammonia + NADH + H+ (R00396, EC 1.4.1.1). Catalysed by alanine dehydrogenase: Lacal_2412.
* L-Alanine <=> D-Alanine (R00401, EC 5.1.1.1). Catalysed by alanine racemase: Lacal_0924.
* 4-Guanidinobutanamide <=> 4-Guanidinobutanoate. 4-Guanidinobutanamide + H2O <=> 4-Guanidinobutanoate + Ammonia (R03180, EC 3.5.1.4). Catalysed by amidase: Lacal_0164.
* Indole <=> L-Tryptophan. L-Serine + Indole <=> L-Tryptophan + H2O (R00674, EC 4.2.1.20). Catalysed by tryptophan synthase alpha chain: Lacal_1733; tryptophan synthase beta chain: Lacal_1734.
* Pyridoxal phosphate <=> Pyridoxamine phosphate. Pyridoxamine phosphate + H2O + Oxygen <=> Pyridoxal phosphate + Ammonia + Hydrogen peroxide (R00277, EC 1.4.3.5). Catalysed by pyridoxamine 5'-phosphate oxidase: Lacal_2659.
* Tryptamine <=> Indole-3-acetaldehyde. Tryptamine + H2O + Oxygen <=> Indole-3-acetaldehyde + Ammonia + Hydrogen peroxide (R02173, EC 1.4.3.4). Catalysed by monoamine oxidase: Lacal_2708.
* Thymidine <=> dTMP. ATP + Thymidine <=> ADP + dTMP (R01567, EC 2.7.1.21). Catalysed by thymidine kinase: Lacal_0925.
* Thymidine <=> dTMP. dTMP + H2O <=> Thymidine + Orthophosphate (R01569, EC 3.1.3.5). Catalysed by 5'-nucleotidase: Lacal_2144, Lacal_2969; 5'/3'-nucleotidase: Lacal_0563.
* 7,8-Diaminononanoate <=> 8-Amino-7-(carboxyamino)nonanoate. 7,8-Diaminononanoate + CO2 <=> 8-Amino-7-(carboxyamino)nonanoate (R12933, EC 6.3.3.3). Catalysed by dethiobiotin synthetase: Lacal_0842.
* 3-Hydroxypimeloyl-CoA <=> 3-Oxopimeloyl-CoA. 3-Hydroxypimeloyl-CoA + NAD+ <=> 3-Oxopimeloyl-CoA + NADH + H+ (R05305, EC 1.1.1.35). Catalysed by 3-hydroxyacyl-CoA dehydrogenase: Lacal_1969.
* 3-Oxopimeloyl-CoA <=> Glutaryl-CoA. 3-Oxopimeloyl-CoA + CoA <=> Glutaryl-CoA + Acetyl-CoA (R05586, EC 2.3.1.16). Catalysed by acetyl-CoA acyltransferase: Lacal_1968.
* Biotin <=> Biotinyl-5'-AMP. ATP + Biotin <=> Diphosphate + Biotinyl-5'-AMP (R01074, EC 6.3.4.15). Catalysed by BirA family transcriptional regulator, biotin operon repressor / biotin---[acetyl-CoA-carboxylase] ligase: Lacal_1707.
* Biotinyl-5'-AMP <=> Holo-[carboxylase]. Biotinyl-5'-AMP + Apo-[carboxylase] <=> AMP + Holo-[carboxylase] (R05145, EC 6.3.4.15). Catalysed by BirA family transcriptional regulator, biotin operon repressor / biotin---[acetyl-CoA-carboxylase] ligase: Lacal_1707.
* HCO3- <=> CO2. HCO3- + H+ <=> CO2 + H2O (R10092, EC 4.2.1.1). Catalysed by carbonic anhydrase: Lacal_0889.
* Starch <=> Dextrin. Starch <=> Dextrin + Maltose (R02112, EC 3.2.1.1). Catalysed by alpha-amylase: Lacal_0668.
* Maltodextrin <=> Maltose. Maltodextrin + H2O <=> Maltose (R11262, EC 3.2.1.1). Catalysed by alpha-amylase: Lacal_0668.
* Maltose <=> D-Glucose. Maltose + H2O <=> 2 D-Glucose (R00028, EC 3.2.1.20). Catalysed by alpha-glucosidase: Lacal_0669, Lacal_2680.
* Maltose <=> D-Glucose. Maltose + Orthophosphate <=> D-Glucose + beta-D-Glucose 1-phosphate (R01555, EC 2.4.1.8). Catalysed by maltose phosphorylase: Lacal_0671.
* Tetrahydrobiopterin <=> 4a-Hydroxytetrahydrobiopterin. L-Phenylalanine + Tetrahydrobiopterin + Oxygen <=> L-Tyrosine + 4a-Hydroxytetrahydrobiopterin (R07211, EC 1.14.16.1). Catalysed by phenylalanine-4-hydroxylase: Lacal_1606.
* 4a-Hydroxytetrahydrobiopterin <=> Dihydrobiopterin. 4a-Hydroxytetrahydrobiopterin <=> Dihydrobiopterin + H2O (R04734, EC 4.2.1.96). Catalysed by 4a-hydroxytetrahydrobiopterin dehydratase: Lacal_2380.
* Tetrahydrobiopterin <=> 7,8-Dihydrobiopterin. Tetrahydrobiopterin + NADP+ <=> 7,8-Dihydrobiopterin + NADPH + H+ (R11765, EC 1.5.1.3). Catalysed by dihydrofolate reductase: Lacal_1484.
* Tyramine <=> 4-Hydroxyphenylacetaldehyde. Tyramine + H2O + Oxygen <=> 4-Hydroxyphenylacetaldehyde + Ammonia + Hydrogen peroxide (R02382, EC 1.4.3.4). Catalysed by monoamine oxidase: Lacal_2708.
* Dopamine <=> 3,4-Dihydroxyphenylacetaldehyde. Dopamine + H2O + Oxygen <=> 3,4-Dihydroxyphenylacetaldehyde + Ammonia + Hydrogen peroxide (R04300, EC 1.4.3.4). Catalysed by monoamine oxidase: Lacal_2708.
* 3-Methoxytyramine <=> 3-Methoxy-4-hydroxyphenylacetaldehyde. 3-Methoxytyramine + H2O + Oxygen <=> 3-Methoxy-4-hydroxyphenylacetaldehyde + Hydrogen peroxide + Ammonia (R04890, EC 1.4.3.4). Catalysed by monoamine oxidase: Lacal_2708.
* Propanoate <=> Propanoyl-CoA. ATP + Propanoate + CoA <=> AMP + Diphosphate + Propanoyl-CoA (R00925, EC 6.2.1.1). Catalysed by acetyl-CoA synthetase: Lacal_2775.
* D-Tagatose 6-phosphate <=> D-Tagatose 1,6-bisphosphate. D-Tagatose 6-phosphate + ATP <=> D-Tagatose 1,6-bisphosphate + ADP (R03236, EC 2.7.1.11). Catalysed by 6-phosphofructokinase 1: Lacal_2588.
* D-Tagatose 6-phosphate <=> D-Tagatose 1,6-bisphosphate. CTP + D-Tagatose 6-phosphate <=> CDP + D-Tagatose 1,6-bisphosphate (R03237, EC 2.7.1.11). Catalysed by 6-phosphofructokinase 1: Lacal_2588.
* D-Tagatose 6-phosphate <=> D-Tagatose 1,6-bisphosphate. UTP + D-Tagatose 6-phosphate <=> UDP + D-Tagatose 1,6-bisphosphate (R03238, EC 2.7.1.11). Catalysed by 6-phosphofructokinase 1: Lacal_2588.
* D-Tagatose 6-phosphate <=> D-Tagatose 1,6-bisphosphate. ITP + D-Tagatose 6-phosphate <=> IDP + D-Tagatose 1,6-bisphosphate (R03239, EC 2.7.1.11). Catalysed by 6-phosphofructokinase 1: Lacal_2588.
* 4-Aminobutyraldehyde <=> 4-Aminobutanoate. 4-Aminobutyraldehyde + NADP+ + H2O <=> 4-Aminobutanoate + NADPH + H+ (R01986, EC 1.2.1.3). Catalysed by aldehyde dehydrogenase (NAD+): Lacal_2297.
* 4-Aminobutyraldehyde <=> 4-Aminobutanoate. 4-Aminobutyraldehyde + NAD+ + H2O <=> 4-Aminobutanoate + NADH + H+ (R02549, EC 1.2.1.3). Catalysed by aldehyde dehydrogenase (NAD+): Lacal_2297.
* Putrescine <=> N-Acetylputrescine. Acetyl-CoA + Putrescine <=> CoA + N-Acetylputrescine (R01154, EC 2.3.1.57). Catalysed by diamine N-acetyltransferase: Lacal_0008.
* N1-(3-Aminopropyl)agmatine <=> Spermidine. N1-(3-Aminopropyl)agmatine + H2O <=> Spermidine + Urea (R10347, EC 3.5.3.24). Catalysed by N1-aminopropylagmatine ureohydrolase: Lacal_0653.
* L-Noradrenaline <=> 3,4-Dihydroxymandelaldehyde. L-Noradrenaline + H2O + Oxygen <=> 3,4-Dihydroxymandelaldehyde + Ammonia + Hydrogen peroxide (R02532, EC 1.4.3.4). Catalysed by monoamine oxidase: Lacal_2708.
* 3,4-Dihydroxymandelaldehyde <=> L-Adrenaline. L-Adrenaline + H2O + Oxygen <=> 3,4-Dihydroxymandelaldehyde + Methylamine + Hydrogen peroxide (R02919, EC 1.4.3.4). Catalysed by monoamine oxidase: Lacal_2708.
* L-Metanephrine <=> 3-Methoxy-4-hydroxyphenylglycolaldehyde. L-Metanephrine + H2O + Oxygen <=> 3-Methoxy-4-hydroxyphenylglycolaldehyde + Hydrogen peroxide + Methylamine (R04894, EC 1.4.3.4). Catalysed by monoamine oxidase: Lacal_2708.
* L-Normetanephrine <=> 3-Methoxy-4-hydroxyphenylglycolaldehyde. L-Normetanephrine + H2O + Oxygen <=> 3-Methoxy-4-hydroxyphenylglycolaldehyde + Ammonia + Hydrogen peroxide (R04893, EC 1.4.3.4). Catalysed by monoamine oxidase: Lacal_2708.
* L-Glutamate 5-semialdehyde <=> L-Glutamate. L-Glutamate 5-semialdehyde + NAD+ + H2O <=> L-Glutamate + NADH + H+ (R00245, EC 1.2.1.88). Catalysed by 1-pyrroline-5-carboxylate dehydrogenase: Lacal_0515.
* 3'-Phosphoadenylyl sulfate <=> Adenylyl sulfate. 3'-Phosphoadenylyl sulfate + H2O <=> Adenylyl sulfate + Orthophosphate (R00508, EC 3.1.3.7). Catalysed by bifunctional oligoribonuclease and PAP phosphatase NrnA: Lacal_1857.
* sn-Glycerol 3-phosphate <=> Glycerone phosphate. sn-Glycerol 3-phosphate + NAD+ <=> Glycerone phosphate + NADH + H+ (R00842, EC 1.1.1.94). Catalysed by glycerol-3-phosphate dehydrogenase (NAD(P)+): Lacal_0872.
* sn-Glycerol 3-phosphate <=> Glycerone phosphate. sn-Glycerol 3-phosphate + NADP+ <=> Glycerone phosphate + NADPH + H+ (R00844, EC 1.1.1.94). Catalysed by glycerol-3-phosphate dehydrogenase (NAD(P)+): Lacal_0872.
* 1-Organyl-2-lyso-sn-glycero-3-phosphocholine <=> 1-Radyl-2-acyl-sn-glycero-3-phosphocholine. 1-Radyl-2-acyl-sn-glycero-3-phosphocholine + H2O <=> 1-Organyl-2-lyso-sn-glycero-3-phosphocholine + Carboxylate (R07387, EC 3.1.1.4). Catalysed by phospholipase A1/A2: Lacal_2817.
* 1,2-Diacyl-sn-glycerol <=> Phosphatidate. ATP + 1,2-Diacyl-sn-glycerol <=> ADP + Phosphatidate (R02240, EC 2.7.1.107). Catalysed by diacylglycerol kinase (ATP): Lacal_2202.
* N-Acetyl-D-glucosamine 6-phosphate <=> N-Acetylmuramic acid 6-phosphate. (R)-Lactate + N-Acetyl-D-glucosamine 6-phosphate <=> N-Acetylmuramic acid 6-phosphate + H2O (R08555, EC 4.2.1.126). Catalysed by N-acetylmuramic acid 6-phosphate etherase: Lacal_0030.
* 1-Aminocyclopropane-1-carboxylate <=> 2-Oxobutanoate. 1-Aminocyclopropane-1-carboxylate + H2O <=> 2-Oxobutanoate + Ammonia (R00997, EC 3.5.99.7). Catalysed by 1-aminocyclopropane-1-carboxylate deaminase: Lacal_1645.
* 4-Deoxy-L-threo-hex-4-enopyranuronate <=> 5-Dehydro-4-deoxy-D-glucuronate (R13196, EC 4.2.99.25). Catalysed by unsaturated pyranuronate lyase: Lacal_1749, Lacal_2476.
* Cardiolipin <=> Phosphatidylglycerol. 2 Phosphatidylglycerol <=> Cardiolipin + Glycerol (R07390, EC 2.7.8.-). Catalysed by cardiolipin synthase A/B: Lacal_2001.
* D-Glucose 6-phosphate <=> D-Fructose 6-phosphate (R00771, EC 5.3.1.9). Catalysed by glucose-6-phosphate isomerase: Lacal_0808.
* Glutathione <=> Cys-Gly. Glutathione + H2O <=> Cys-Gly + L-Glutamate (R00494, EC 3.4.19.13). Catalysed by gamma-glutamyltranspeptidase / glutathione hydrolase: Lacal_2834.
* Cys-Gly <=> Glycine + L-Cysteine. Cys-Gly + H2O <=> L-Cysteine + Glycine (R00899, EC 3.4.11.2). Catalysed by aminopeptidase N: Lacal_2862.
* Glutathione <=> (5-L-Glutamyl)-L-amino acid. Glutathione + L-Amino acid <=> Cys-Gly + (5-L-Glutamyl)-L-amino acid (R01262, EC 2.3.2.2). Catalysed by gamma-glutamyltranspeptidase / glutathione hydrolase: Lacal_2834.
* R-S-Glutathione <=> R-S-Cysteinylglycine. R-S-Glutathione + H2O <=> R-S-Cysteinylglycine + L-Glutamate (R03916, EC 2.3.2.2). Catalysed by gamma-glutamyltranspeptidase / glutathione hydrolase: Lacal_2834.
* R-S-Cysteinylglycine <=> S-Substituted L-cysteine. R-S-Cysteinylglycine + H2O <=> S-Substituted L-cysteine + Glycine (R04951, EC 3.4.11.2). Catalysed by aminopeptidase N: Lacal_2862.
* Glutathione disulfide <=> Glutathione. 2 Glutathione + NADP+ <=> Glutathione disulfide + NADPH + H+ (R00115, EC 1.8.1.7). Catalysed by glutathione reductase (NADPH): Lacal_0929.
* Nitroalkane <=> Nitrite. Ethylnitronate + Oxygen + Reduced FMN <=> Acetaldehyde + Nitrite + FMN + H2O (R00025, EC 1.13.12.16). Catalysed by nitronate monooxygenase: Lacal_2303.
* Peptide <=> L-Proline. Peptide + H2O <=> L-Proline + Peptide (R00135, EC 3.4.11.5). Catalysed by proline iminopeptidase: Lacal_0846.
* 4-Hydroxy-2-oxoglutarate <=> Glyoxylate. 4-Hydroxy-2-oxoglutarate <=> Pyruvate + Glyoxylate (R00470, EC 4.1.3.42). Catalysed by 2-dehydro-3-deoxyphosphogluconate aldolase / (4S)-4-hydroxy-2-oxoglutarate aldolase: Lacal_1758.
* L-Asparagine <=> L-Aspartate. L-Asparagine + H2O <=> L-Aspartate + Ammonia (R00485, EC 3.5.1.1). Catalysed by L-asparaginase: Lacal_0709; L-asparaginase / beta-aspartyl-peptidase: Lacal_0910.
* Nitrile <=> Ammonia. Nitrile + 2 H2O <=> Carboxylate + Ammonia (R00540, EC 3.5.5.1). Catalysed by nitrilase: Lacal_0657.
* L-Asparagine <=> L-Aspartate. ATP + L-Aspartate + L-Glutamine + H2O <=> AMP + Diphosphate + L-Asparagine + L-Glutamate (R00578, EC 6.3.5.4). Catalysed by asparagine synthase (glutamine-hydrolysing): Lacal_0362.
* ITP <=> IMP. ITP + H2O <=> IMP + Diphosphate (R00720, EC 3.6.1.66). Catalysed by XTP/dITP diphosphohydrolase: Lacal_2045.
* ITP <=> IDP. ATP + IDP <=> ADP + ITP (R00722, EC 2.7.4.6). Catalysed by nucleoside-diphosphate kinase: Lacal_1858.
* Ethanol <=> Acetaldehyde. Ethanol + NADP+ <=> Acetaldehyde + NADPH + H+ (R00746, EC 1.1.1.2). Catalysed by alcohol dehydrogenase (NADP+): Lacal_2460.
* Mannitol <=> D-Fructose. Mannitol + NAD+ <=> D-Fructose + NADH + H+ (R00868, EC 1.1.1.67). Catalysed by mannitol 2-dehydrogenase: Lacal_2503.
* Dolichyl phosphate D-mannose <=> GDP-mannose + Dolichyl phosphate. GDP-mannose + Dolichyl phosphate <=> GDP + Dolichyl phosphate D-mannose (R01009, EC 2.4.1.83). Catalysed by dolichol-phosphate mannosyltransferase: Lacal_1280.
* O-Acetyl-L-homoserine <=> L-Homocysteine. O-Acetyl-L-homoserine + Hydrogen sulfide <=> L-Homocysteine + Acetate (R01287, EC 2.5.1.49). Catalysed by O-acetylhomoserine (thiol)-lyase: Lacal_0593.
* 2-Oxosuccinamate <=> Oxaloacetate. 2-Oxosuccinamate + H2O <=> Oxaloacetate + Ammonia (R00348, EC 3.5.1.3). Catalysed by omega-amidase: Lacal_1208.
* Acyl-[acyl-carrier protein] <=> trans-2,3-Dehydroacyl-[acyl-carrier protein]. Acyl-[acyl-carrier protein] + NADP+ <=> trans-2,3-Dehydroacyl-[acyl-carrier protein] + NADPH + H+ (R01404, EC 1.3.1.10). Catalysed by enoyl-[acyl-carrier protein] reductase I: Lacal_2960.
* Cob(I)alamin <=> Cobamide coenzyme. ATP + Cob(I)alamin <=> Triphosphate + Cobamide coenzyme (R01492, EC 2.5.1.17). Catalysed by cob(I)alamin adenosyltransferase: Lacal_0133.
* Deoxycytidine <=> dCMP. dCMP + H2O <=> Deoxycytidine + Orthophosphate (R01664, EC 3.1.3.5). Catalysed by 5'-nucleotidase: Lacal_2144, Lacal_2969; 5'/3'-nucleotidase: Lacal_0563.
* Deoxycytidine <=> dCMP. ATP + Deoxycytidine <=> ADP + dCMP (R01666, EC 2.7.1.74). Catalysed by deoxyadenosine/deoxycytidine kinase: Lacal_0480.
* Pyridoxal <=> Pyridoxamine. Pyridoxamine + H2O + Oxygen <=> Pyridoxal + Ammonia + Hydrogen peroxide (R01710, EC 1.4.3.5). Catalysed by pyridoxamine 5'-phosphate oxidase: Lacal_2659.
* Pyridoxal <=> Pyridoxine. Pyridoxine + Oxygen <=> Pyridoxal + Hydrogen peroxide (R01711, EC 1.4.3.5). Catalysed by pyridoxamine 5'-phosphate oxidase: Lacal_2659.
* (R)-S-Lactoylglutathione <=> (R)-Lactate. (R)-S-Lactoylglutathione + H2O <=> Glutathione + (R)-Lactate (R01736, EC 3.1.2.6). Catalysed by hydroxyacylglutathione hydrolase: Lacal_2804.
* O-Acetyl-L-homoserine <=> L-Homocysteine. O-Acetyl-L-homoserine + Thiosulfate + Thioredoxin + H+ <=> L-Homocysteine + Sulfite + Thioredoxin disulfide + Acetate (R02026). Catalysed by O-acetylhomoserine (thiol)-lyase: Lacal_0593.
* Imidazole-4-acetaldehyde <=> Imidazole-4-acetate. Imidazole-4-acetaldehyde + NAD+ + H2O <=> Imidazole-4-acetate + NADH + H+ (R04065, EC 1.2.1.3). Catalysed by aldehyde dehydrogenase (NAD+): Lacal_2297.
* N-Methylhistamine <=> Methylimidazole acetaldehyde. N-Methylhistamine + H2O + Oxygen <=> Methylimidazole acetaldehyde + Ammonia + Hydrogen peroxide (R04674, EC 1.4.3.4). Catalysed by monoamine oxidase: Lacal_2708.
* Arachidonate <=> Phosphatidylcholine. Phosphatidylcholine + H2O <=> 1-Acyl-sn-glycero-3-phosphocholine + Arachidonate (R01317, EC 3.1.1.4). Catalysed by phospholipase A1/A2: Lacal_2817.
* Nicotinamide-beta-riboside <=> Nicotinamide. Nicotinamide-beta-riboside + Orthophosphate <=> Nicotinamide + alpha-D-Ribose 1-phosphate (R02294, EC 2.4.2.1). Catalysed by purine-nucleoside phosphorylase: Lacal_0632.
* Nicotinamide-beta-riboside <=> Nicotinamide D-ribonucleotide. Nicotinamide D-ribonucleotide + H2O <=> Nicotinamide-beta-riboside + Orthophosphate (R02323, EC 3.1.3.5). Catalysed by 5'-nucleotidase: Lacal_2144, Lacal_2969; 5'/3'-nucleotidase: Lacal_0563.
* Nicotinamide D-ribonucleotide <=> NAD+. ATP + Nicotinamide D-ribonucleotide <=> Diphosphate + NAD+ (R00137, EC 2.7.7.18). Catalysed by nicotinate-nucleotide adenylyltransferase: Lacal_0868.
* Deoxycytidine <=> Deoxyuridine. Deoxycytidine + H2O <=> Deoxyuridine + Ammonia (R02485, EC 3.5.4.5). Catalysed by cytidine deaminase: Lacal_1685.
* Deoxyuridine <=> dUMP. ATP + Deoxyuridine <=> ADP + dUMP (R02099, EC 2.7.1.21). Catalysed by thymidine kinase: Lacal_0925.
* Deoxyuridine <=> dUMP. dUMP + H2O <=> Deoxyuridine + Orthophosphate (R02102, EC 3.1.3.5). Catalysed by 5'-nucleotidase: Lacal_2144, Lacal_2969; 5'/3'-nucleotidase: Lacal_0563.
* Deoxyuridine <=> Uracil. Deoxyuridine + Orthophosphate <=> Uracil + 2-Deoxy-D-ribose 1-phosphate (R02484, EC 2.4.2.3, 2.4.2.1). Catalysed by uridine phosphorylase: Lacal_2543; purine-nucleoside phosphorylase: Lacal_0632.
* (R)-S-Lactoylglutathione <=> Methylglyoxal. (R)-S-Lactoylglutathione <=> Glutathione + Methylglyoxal (R02530, EC 4.4.1.5). Catalysed by lactoylglutathione lyase: Lacal_0191.
* beta-D-Fructose 6-phosphate <=> alpha-D-Glucose 6-phosphate. alpha-D-Glucose 6-phosphate <=> beta-D-Fructose 6-phosphate (R02740, EC 5.3.1.9). Catalysed by glucose-6-phosphate isomerase: Lacal_0808.
* 3-Oxoacyl-[acyl-carrier protein] <=> (3R)-3-Hydroxyacyl-[acyl-carrier protein]. (3R)-3-Hydroxyacyl-[acyl-carrier protein] + NADP+ <=> 3-Oxoacyl-[acyl-carrier protein] + NADPH + H+ (R02767, EC 1.1.1.100). Catalysed by 3-oxoacyl-[acyl-carrier protein] reductase: Lacal_1458, Lacal_1689, Lacal_2069, Lacal_2159, Lacal_2426.
* (3R)-3-Hydroxyacyl-[acyl-carrier protein] <=> trans-2,3-Dehydroacyl-[acyl-carrier protein]. (3R)-3-Hydroxyacyl-[acyl-carrier protein] <=> trans-2,3-Dehydroacyl-[acyl-carrier protein] + H2O (R10208, EC 4.2.1.59). Catalysed by 3-hydroxyacyl-[acyl-carrier-protein] dehydratase: Lacal_2091; UDP-3-O-[3-hydroxymyristoyl] N-acetylglucosamine deacetylase / 3-hydroxyacyl-[acyl-carrier-protein] dehydratase: Lacal_2419.
* UDP-N-acetylmuramoyl-L-alanine <=> UDP-N-acetylmuramoyl-L-alanyl-D-glutamate. ATP + UDP-N-acetylmuramoyl-L-alanine + D-Glutamate <=> ADP + Orthophosphate + UDP-N-acetylmuramoyl-L-alanyl-D-glutamate (R02783, EC 6.3.2.9). Catalysed by UDP-N-acetylmuramoylalanine--D-glutamate ligase: Lacal_0551.
* UDP-N-acetylmuramoyl-L-alanyl-gamma-D-glutamyl-L-lysine <=> UDPMurNAc(oyl-L-Ala-D-gamma-Glu-L-Lys-D-Ala-D-Ala). ATP + UDP-N-acetylmuramoyl-L-alanyl-gamma-D-glutamyl-L-lysine + D-Alanyl-D-alanine <=> ADP + Orthophosphate + UDPMurNAc(oyl-L-Ala-D-gamma-Glu-L-Lys-D-Ala-D-Ala) (R04573, EC 6.3.2.10). Catalysed by UDP-N-acetylmuramoyl-tripeptide--D-alanyl-D-alanine ligase: Lacal_1681.
* UDPMurNAc(oyl-L-Ala-D-gamma-Glu-L-Lys-D-Ala-D-Ala) <=> MurAc(oyl-L-Ala-D-gamma-Glu-L-Lys-D-Ala-D-Ala)-diphospho-undecaprenol. UDPMurNAc(oyl-L-Ala-D-gamma-Glu-L-Lys-D-Ala-D-Ala) + di-trans,poly-cis-Undecaprenyl phosphate <=> UMP + MurAc(oyl-L-Ala-D-gamma-Glu-L-Lys-D-Ala-D-Ala)-diphospho-undecaprenol (R05629, EC 2.7.8.13). Catalysed by phospho-N-acetylmuramoyl-pentapeptide-transferase: Lacal_0552.
* MurAc(oyl-L-Ala-D-gamma-Glu-L-Lys-D-Ala-D-Ala)-diphospho-undecaprenol <=> Undecaprenyl-diphospho-N-acetylmuramoyl-(N-acetylglucosamine)-L-alanyl-gamma-D-glutamyl-L-lysyl-D-alanyl-D-alanine. MurAc(oyl-L-Ala-D-gamma-Glu-L-Lys-D-Ala-D-Ala)-diphospho-undecaprenol + UDP-N-acetyl-alpha-D-glucosamine <=> Undecaprenyl-diphospho-N-acetylmuramoyl-(N-acetylglucosamine)-L-alanyl-gamma-D-glutamyl-L-lysyl-D-alanyl-D-alanine + UDP (R05662, EC 2.4.1.227). Catalysed by UDP-N-acetylglucosamine--N-acetylmuramyl-(pentapeptide) pyrophosphoryl-undecaprenol N-acetylglucosamine transferase: Lacal_0549.
* XTP <=> Xanthosine 5'-phosphate. XTP + H2O <=> Xanthosine 5'-phosphate + Diphosphate (R02720, EC 3.6.1.66). Catalysed by XTP/dITP diphosphohydrolase: Lacal_2045.
* 5-Hydroxyindoleacetaldehyde <=> Serotonin. Serotonin + H2O + Oxygen <=> 5-Hydroxyindoleacetaldehyde + Ammonia + Hydrogen peroxide (R02908, EC 1.4.3.4). Catalysed by monoamine oxidase: Lacal_2708.
* Pantetheine <=> Pantetheine 4'-phosphate. ATP + Pantetheine <=> ADP + Pantetheine 4'-phosphate (R02971, EC 2.7.1.33). Catalysed by type III pantothenate kinase: Lacal_0580.
* UDP-N-acetylmuramoyl-L-alanine <=> UDP-N-acetylmuramate. ATP + UDP-N-acetylmuramate + L-Alanine <=> ADP + Orthophosphate + UDP-N-acetylmuramoyl-L-alanine (R03193, EC 6.3.2.8). Catalysed by UDP-N-acetylmuramate--alanine ligase: Lacal_0548.
* 4-Trimethylammoniobutanal <=> 4-Trimethylammoniobutanoate. 4-Trimethylammoniobutanal + NAD+ + H2O <=> 4-Trimethylammoniobutanoate + NADH + H+ (R03283, EC 1.2.1.3). Catalysed by aldehyde dehydrogenase (NAD+): Lacal_2297.
* Vitamin K1 epoxide <=> Phylloquinol. Gla protein + Vitamin K1 epoxide + H2O <=> Gla protein precursor + Phylloquinol + CO2 + Oxygen (R05144, EC 4.1.1.90). Catalysed by vitamin K-dependent gamma-carboxylase: Lacal_0765.
* 3'-AMP <=> Adenosine. 3'-AMP + H2O <=> Adenosine + Orthophosphate (R01562, EC 3.1.3.6). Catalysed by 5'/3'-nucleotidase: Lacal_0563.
* 3'-UMP <=> Uridine. 3'-UMP + H2O <=> Uridine + Orthophosphate (R01877, EC 3.1.3.6). Catalysed by 5'/3'-nucleotidase: Lacal_0563.
* Carbamate <=> Carbamoyl phosphate. ATP + Carbamate <=> ADP + Carbamoyl phosphate (R01395, EC 6.3.5.5). Catalysed by carbamoyl-phosphate synthase large subunit: Lacal_2005; carbamoyl-phosphate synthase small subunit: Lacal_0383.
* D-Allose 6-phosphate <=> D-Allulose 6-phosphate (R09030, EC 5.3.1.6). Catalysed by ribose 5-phosphate isomerase B: Lacal_1001.
* L-Selenocysteine <=> L-Alanine + Hydrogen selenide. L-Selenocysteine + Reduced acceptor <=> Hydrogen selenide + L-Alanine + Acceptor (R03599, EC 4.4.1.16). Catalysed by cysteine desulfurase / selenocysteine lyase: Lacal_1176.
* Linoleate <=> Phosphatidylcholine. Phosphatidylcholine + H2O <=> 1-Acyl-sn-glycero-3-phosphocholine + Linoleate (R07064, EC 3.1.1.4). Catalysed by phospholipase A1/A2: Lacal_2817.
* Glutaminyl-tRNA <=> L-Glutamine. ATP + L-Glutamine + tRNA(Gln) <=> AMP + Diphosphate + Glutaminyl-tRNA (R03652, EC 6.1.1.18). Catalysed by glutaminyl-tRNA synthetase: Lacal_0992.
* Aminoacetone <=> Methylglyoxal. Aminoacetone + H2O + Oxygen <=> Methylglyoxal + Ammonia + Hydrogen peroxide (R02529, EC 1.4.3.4). Catalysed by monoamine oxidase: Lacal_2708.
* 3'-CMP <=> Cytidine. 3'-CMP + H2O <=> Cytidine + Orthophosphate (R02370, EC 3.1.3.6). Catalysed by 5'/3'-nucleotidase: Lacal_0563.
* 5-Hydroxyindoleacetaldehyde <=> 5-Hydroxyindoleacetate. 5-Hydroxyindoleacetaldehyde + NAD+ + H2O <=> 5-Hydroxyindoleacetate + H+ + NADH (R04903, EC 1.2.1.3). Catalysed by aldehyde dehydrogenase (NAD+): Lacal_2297.
* 5-Hydroxykynurenamine <=> 4,6-Dihydroxyquinoline. 5-Hydroxykynurenamine + H2O + Oxygen <=> 4,6-Dihydroxyquinoline + Ammonia + Hydrogen peroxide + H2O (R04908, EC 1.4.3.4). Catalysed by monoamine oxidase: Lacal_2708.
* Se-Methyl-L-selenocysteine <=> Methaneselenol. Se-Methyl-L-selenocysteine + H2O <=> Pyruvate + Ammonia + Methaneselenol (R09366, EC 4.4.1.1). Catalysed by cystathionine gamma-lyase: Lacal_0860.
* L-Selenocystathionine <=> Selenohomocysteine. L-Selenocystathionine + H2O <=> Selenohomocysteine + Ammonia + Pyruvate (R04941, EC 4.4.1.13). Catalysed by cysteine-S-conjugate beta-lyase: Lacal_2186.
* L-Selenomethionine <=> Methaneselenol. L-Selenomethionine + H2O <=> Methaneselenol + Ammonia + 2-Oxobutanoate (R04770, EC 4.4.1.1, 4.4.1.11). Catalysed by cystathionine gamma-lyase: Lacal_0860; methionine-gamma-lyase: Lacal_2227.
* L-Selenomethionine <=> Selenomethionyl-tRNA(Met). ATP + L-Selenomethionine + tRNA(Met) <=> AMP + Diphosphate + Selenomethionyl-tRNA(Met) (R04773, EC 6.1.1.10). Catalysed by methionyl-tRNA synthetase: Lacal_0793.
* Guanosine 3'-phosphate <=> Guanosine. Guanosine 3'-phosphate + H2O <=> Guanosine + Orthophosphate (R02148, EC 3.1.3.6). Catalysed by 5'/3'-nucleotidase: Lacal_0563.
* trans-3-Chloroacrylic acid <=> trans-3-Chloroallyl aldehyde. trans-3-Chloroallyl aldehyde + H2O <=> trans-3-Chloroacrylic acid + 2 H+ (R05237, EC 1.2.1.3). Catalysed by aldehyde dehydrogenase (NAD+): Lacal_2297.
* cis-3-Chloroacrylic acid <=> cis-3-Chloroallyl aldehyde. cis-3-Chloroallyl aldehyde + H2O <=> cis-3-Chloroacrylic acid + 2 H+ (R05238, EC 1.2.1.3). Catalysed by aldehyde dehydrogenase (NAD+): Lacal_2297.
* Chloroacetic acid <=> Chloroacetaldehyde. Chloroacetaldehyde + NAD+ + H2O <=> Chloroacetic acid + NADH + H+ (R05286, EC 1.2.1.3). Catalysed by aldehyde dehydrogenase (NAD+): Lacal_2297.
* Chloroacetic acid <=> Glycolate. Chloroacetic acid + H2O <=> Glycolate + Hydrochloric acid (R05287, EC 3.8.1.2). Catalysed by 2-haloacid dehalogenase: Lacal_2785.
* L-Allothreonine <=> Glycine. L-Allothreonine <=> Glycine + Acetaldehyde (R06171, EC 4.1.2.48). Catalysed by threonine aldolase: Lacal_2356.
* (6Z,9Z,12Z)-Octadecatrienoic acid <=> Linoleate. Linoleate + 2 Reduced ferredoxin + Oxygen + 2 H+ <=> (6Z,9Z,12Z)-Octadecatrienoic acid + 2 Oxidized ferredoxin + 2 H2O (R07063, EC 1.14.19.46). Catalysed by sn-1 linoleoyl-lipid 6-desaturase: Lacal_0517.
* 1-(1-Alkenyl)-sn-glycero-3-phosphoethanolamine <=> O-1-Alk-1-enyl-2-acyl-sn-glycero-3-phosphoethanolamine. O-1-Alk-1-enyl-2-acyl-sn-glycero-3-phosphoethanolamine + H2O <=> 1-(1-Alkenyl)-sn-glycero-3-phosphoethanolamine + Carboxylate (R07379, EC 3.1.1.4). Catalysed by phospholipase A1/A2: Lacal_2817.
* 2,3-Epoxymenaquinone <=> Menaquinol. 2,3-Epoxymenaquinone + Gla protein + H2O <=> Menaquinol + Gla protein precursor + CO2 + Oxygen (R09991, EC 4.1.1.90). Catalysed by vitamin K-dependent gamma-carboxylase: Lacal_0765.
* (S)-2-Aminobutanoate <=> 2-Oxobutanoate. (S)-2-Aminobutanoate + 2-Oxoglutarate <=> 2-Oxobutanoate + L-Glutamate (R10991, EC 2.6.1.42). Catalysed by branched-chain amino acid aminotransferase: Lacal_0261, Lacal_1629, Lacal_2147.
* gamma-L-Glutamyl-L-2-aminobutyrate <=> Ophthalmate. ATP + gamma-L-Glutamyl-L-2-aminobutyrate + Glycine <=> ADP + Orthophosphate + Ophthalmate (R10994, EC 6.3.2.3). Catalysed by glutathione synthase: Lacal_2558, Lacal_2563.
* H. pylori KDO2-lipid IVA <=> Stearoyl-KDO2-lipid IVA. Octadecanoyl-[acyl-carrier protein] + H. pylori KDO2-lipid IVA <=> Stearoyl-KDO2-lipid IVA + Acyl-carrier protein (R12193, EC 2.3.1.-). Catalysed by Kdo2-lipid IVA lauroyltransferase/acyltransferase: Lacal_2830.
* Acyl-[acyl-carrier protein] + Malonyl-[acyl-carrier protein] <=> 3-Oxoacyl-[acyl-carrier protein] + CO2 + Acyl-carrier protein (R02768, EC 2.3.1.179, 2.3.1.41). Catalysed by 3-oxoacyl-[acyl-carrier-protein] synthase I: Lacal_2070, Lacal_2082; 3-oxoacyl-[acyl-carrier-protein] synthase II: Lacal_0845, Lacal_0954, Lacal_2085, Lacal_2086.

[Other genes on the map]
* Lacal_2770: fatty acid desaturase [K00507; EC 1.14.19.1]
* Lacal_1068: ATP synthase subunit c [K02110]
* Lacal_1071: ATP synthase subunit alpha [K02111; EC 7.1.2.2, 7.2.2.1]
* Lacal_0836: ATP synthase subunit beta [K02112; EC 7.1.2.2, 7.2.2.1]
* Lacal_1370: cytochrome c oxidase subunit I [K02274; EC 7.1.1.9]
* Lacal_1369: cytochrome C oxidase subunit II transmembrane region [K02275; EC 7.1.1.9]
* Lacal_1384: cytochrome c oxidase subunit III [K02276; EC 7.1.1.9]
* Lacal_1385: cytochrome c oxidase subunit III [K02276; EC 7.1.1.9]
* Lacal_0217: glycosyl transferase family 9 [K02843; EC 2.4.99.24]
* Lacal_1033: O-antigen polymerase [K02847; EC 2.4.99.26]
* Lacal_0554: Peptidoglycan glycosyltransferase [K03587; EC 3.4.16.4]
* Lacal_2687: NADH dehydrogenase (ubiquinone) [K03885; EC 1.6.5.9]
* Lacal_1094: Peptidoglycan glycosyltransferase [K05366; EC 2.4.99.28, 3.4.16.4]
* Lacal_1168: Peptidoglycan glycosyltransferase [K05366; EC 2.4.99.28, 3.4.16.4]
* Lacal_0914: penicillin-binding protein 1C [K05367; EC 2.4.99.28]
* Lacal_1519: Peptidoglycan glycosyltransferase [K05515; EC 3.4.16.4]

The pathway described above: Metabolic pathways - Lacinutrix sp. 5H-3-7-4
KEGG pathway lan01100

[Modules complete in this genome]
* Lysine biosynthesis, DAP aminotransferase pathway, aspartate => lysine (M00527)
* Valine/isoleucine biosynthesis, pyruvate => valine / 2-oxobutanoate => isoleucine (M00019)
* Serine biosynthesis, glycerate-3P => serine (M00020)
* Tryptophan biosynthesis, chorismate => tryptophan (M00023)
* C10-C20 isoprenoid biosynthesis, bacteria (M00364)
* Histidine biosynthesis, PRPP => histidine (M00026)
* De novo purine biosynthesis, PRPP + glutamine => IMP (M00048)
* Adenine ribonucleotide biosynthesis, IMP => ADP,ATP (M00049)
* Guanine ribonucleotide biosynthesis, IMP => GDP,GTP (M00050)
* Pyrimidine ribonucleotide biosynthesis, UMP => UDP/UTP,CDP/CTP (M00052)
* Deoxyribonucleotide biosynthesis, ADP/GDP/CDP/UDP => dATP/dGTP/dCTP/dUTP (M00053)
* beta-Oxidation, acyl-CoA synthesis (M00086)
* GABA biosynthesis, eukaryotes, putrescine => GABA (M00135)
* CMP-KDO biosynthesis, ribulose-5P => CMP-KDO (M00063)
* Cysteine biosynthesis, homocysteine + serine => cysteine (M00338)
* Histidine degradation, histidine => N-formiminoglutamate => glutamate (M00045)
* Citrate cycle, first carbon oxidation, oxaloacetate => 2-oxoglutarate (M00010)
* Citrate cycle, second carbon oxidation, 2-oxoglutarate => oxaloacetate (M00011)
* Glyoxylate cycle (M00012)
* Glycolysis, core module involving three-carbon compounds (M00002)
* Gluconeogenesis, oxaloacetate => fructose-6P (M00003)
* PRPP biosynthesis, ribose-5P => PRPP (M00005)
* Pentose phosphate pathway, non-oxidative phase, fructose-6P => ribose-5P (M00007)
* Proline biosynthesis, glutamate => proline (M00015)
* Threonine biosynthesis, aspartate => homoserine => threonine (M00018)
* Coenzyme A biosynthesis, pantothenate => CoA (M00120)
* Heme biosynthesis, plants and bacteria, glutamate => heme (M00121)
* Biotin biosynthesis, pimeloyl-ACP/CoA => biotin (M00123)
* Lycopene biosynthesis, geranylgeranyl-PP => lycopene (M00097)
* Cytochrome c oxidase, prokaryotes (M00155)
* Glycine cleavage system (M00621)
* Isoleucine biosynthesis, threonine => 2-oxobutanoate => isoleucine (M00570)
* F-type ATPase, prokaryotes and chloroplasts (M00157)
* Leucine biosynthesis, 2-oxoisovalerate => 2-oxoisocaproate (M00432)
* Fatty acid biosynthesis, initiation (M00082)
* Fatty acid biosynthesis, elongation (M00083)
* CAM (Crassulacean acid metabolism), dark (M00168)
* Pyruvate oxidation, pyruvate => acetyl-CoA (M00307)
* Phosphatidylethanolamine (PE) biosynthesis, PA => PS => PE (M00093)
* dTDP-L-Rha biosynthesis, Glc-1P => dTDP-L-Rha (M00793)
* Glycogen biosynthesis, glucose-1P => glycogen/starch (M00854)
* Lipoic acid biosynthesis, plants and bacteria, octanoyl-ACP => dihydrolipoyl-E2/H (M00881)
* Proline degradation, proline => glutamate (M00970)
* Proline metabolism (M00972)
* UDP-GalNAcA biosynthesis, UDP-GlcNAc => UDP-GalNAcA (M01036)
* Zeaxanthin biosynthesis, lycopene => beta-carotene => zeaxanthin (M01045)
* GDP-Man biosynthesis, Fru-6P => GDP-Man (M01000)

[Related pathways]
* Glycolysis / Gluconeogenesis; Citrate cycle (TCA cycle); Pentose phosphate pathway; Pentose and glucuronate interconversions; Fructose and mannose metabolism; Galactose metabolism; Ascorbate and aldarate metabolism; Fatty acid biosynthesis; Fatty acid degradation; Mycolic acid biosynthesis; Ubiquinone and other terpenoid-quinone biosynthesis; Oxidative phosphorylation; Arginine biosynthesis; Purine metabolism; Pyrimidine metabolism; Alanine, aspartate and glutamate metabolism; Glycine, serine and threonine metabolism; Monobactam biosynthesis; Cysteine and methionine metabolism; Valine, leucine and isoleucine degradation; Valine, leucine and isoleucine biosynthesis; Lysine biosynthesis; Lysine degradation; Arginine and proline metabolism; Carbapenem biosynthesis; Histidine metabolism; Tyrosine metabolism; Phenylalanine metabolism; Benzoate degradation; Tryptophan metabolism; Phenylalanine, tyrosine and tryptophan biosynthesis; Novobiocin biosynthesis; beta-Alanine metabolism; Taurine and hypotaurine metabolism; Selenocompound metabolism; Cyanoamino acid metabolism; D-Amino acid metabolism; Glutathione metabolism; Starch and sucrose metabolism; Amino sugar and nucleotide sugar metabolism; Streptomycin biosynthesis; Polyketide sugar unit biosynthesis; Acarbose and validamycin biosynthesis; Lipopolysaccharide biosynthesis; Biosynthesis of various nucleotide sugars; Exopolysaccharide biosynthesis; Peptidoglycan biosynthesis; Teichoic acid biosynthesis; Glycerolipid metabolism; Glycerophospholipid metabolism; Ether lipid metabolism; alpha-Linolenic acid metabolism; Sphingolipid metabolism; Pyruvate metabolism; Chloroalkane and chloroalkene degradation; Aminobenzoate degradation; Glyoxylate and dicarboxylate metabolism; Nitrotoluene degradation; Propanoate metabolism; Styrene degradation; Butanoate metabolism; C5-Branched dibasic acid metabolism; One carbon pool by folate; Methane metabolism; Carbon fixation by Calvin cycle; Other carbon fixation pathways; Thiamine metabolism; Riboflavin metabolism; Vitamin B6 metabolism; Nicotinate and nicotinamide metabolism; Pantothenate and CoA biosynthesis; Biotin metabolism; Lipoic acid metabolism; Folate biosynthesis; Porphyrin metabolism; Terpenoid backbone biosynthesis; Carotenoid biosynthesis; Pinene, camphor and geraniol degradation; Nitrogen metabolism; Sulfur metabolism; Steroid degradation; Biosynthesis of unsaturated fatty acids
